Phospholipid Biosynthesis CL(12:0/14:1(11Z)/20:1(11Z)/20:1(13Z)) (PW758030)

Organism: Escherichia coli
Category: Metabolic

Summary:
Phospholipids are membrane components in E. coli. The major phospholipids of E. coli are phosphatidylethanolamine, phosphatidylglycerol and cardiolipin. All phospholipids contain sn-glycerol-3-phosphate esterified with fatty acids at the sn-1 and sn-2 positions. The reaction starts from a glycerone phosphate (dihydroxyacetone phosphate) produced in glycolysis. The glycerone phosphate is transformed to a sn-glycerol 3-phosphate (glycerol 3 phosphate) by NADPH driven glycerol-3-phosphate dehydrogenase. Sn-glycerol 3-phosphate is transformed to a 1-acyl-sn-glycerol 3-phosphate(1-oleyl-2-lyso-phosphatidate , 1-palmitoylglycerol 3-phosphate , 1-stearoyl-sn-glycerol 3-phosphate). This can be achieve by a sn-glycerol-3-phosphate 1-0-acyltransferase that interacts either with a long-chain acyl-CoA or with an acyl-[acp]. The 1-acyl-sn-glycerol 3-phosphate is transformed into a 1,2-diacyl-sn-glycerol 3-phosphate through a 1-acylglycerol-3-phosphate O-acyltransferase. This compound is then converted into a CPD-diacylglycerol through a CTP (phosphatidate cytididyltransferase. CPD-diacylglycerol can be transformed either to a L-1-phosphatidylserine or a L-1-phosphatidylglycerol-phosphate through a phosphatidylserine synthase or a phosphatidylglycerophosphate synthase respectively. The L-1-phosphatidylserine transforms into L-1-phosphatidylethanolamine through a phosphatidylserine decarboxylase, o the other hand L-1-phosphatidylglycerol-phosphate gets transformed into a L-1-phosphatidyl-glycerol through a phosphatidylglycerophosphatase. These 2 products combines produce a cardiolipin and a ethanolamine. The L-1 phosphatidyl-glycerol can also interact with cardiolipin synthase resulting in a glycerol and a cardiolipin.

References:
PMID 26443744